One carbon pool by folate in Saccharomyces cerevisiae S288C
Subsystem of Model Exported from COBRA Toolbox (hongzhonglu/yeast_GEM_multi_omics_analysis), a genome-scale metabolic model of Saccharomyces cerevisiae S288C. It holds 8 reactions and 5 genes.

1. 5,10-methylenetetrahydrofolate reductase (NADPH) (r_0080)
   5,10-methylenetetrahydrofolate + H+ + NADPH => 5-methyltetrahydrofolate + NADP(+)  (cytoplasm)
   Genes: MET13 [YGL125W] or MET12 [YPL023C]
   Note: model.S(601,63) curated (PR #222)

2. methylenetetrahydrofolate dehydrogenase (NADP) (r_0732)
   5,10-methylenetetrahydrofolate + NADP(+) <=> 5,10-methenyl-THF + NADPH  (cytoplasm)
   Genes: ADE3 [YGR204W]

3. methenyltetrahydrofolate cyclohydrolase (r_0725)
   5,10-methenyl-THF + H2O <=> 10-formyl-THF + H+  (cytoplasm)
   Genes: ADE3 [YGR204W]

4. formate-tetrahydrofolate ligase (r_0446)
   ATP + formate + THF <=> 10-formyl-THF + ADP + phosphate  (cytoplasm)
   Genes: ADE3 [YGR204W]

5. formate-tetrahydrofolate ligase (r_0447)
   ATP + formate + THF <=> 10-formyl-THF + ADP + phosphate  (cytoplasm)
   Genes: MIS1 [YBR084W]

6. methenyltetrahydrifikate cyclohydrolase (r_0724)
   5,10-methenyl-THF + H2O <=> 10-formyl-THF + H+  (cytoplasm)
   Genes: MIS1 [YBR084W]

7. methylenetetrahydrofolate dehydrogenase (NAD) (r_0731)
   5,10-methylenetetrahydrofolate + NAD => 5,10-methenyl-THF + NADH  (cytoplasm)
   Genes: MTD1 [YKR080W]

8. methylenetetrahydrofolate dehydrogenase (NADP) (r_0733)
   5,10-methylenetetrahydrofolate + NADP(+) <=> 5,10-methenyl-THF + NADPH  (cytoplasm)
   Genes: MIS1 [YBR084W]